Organism: Mus musculus
Category: Metabolic
Propagated by homology from PW024781

## Description
A triglyceride (TG, triacylglycerol, TAG, or triacylglyceride) is an ester derived from glycerol and three fatty acids. Triglycerides are the main constituents of body fat in humans and other animals, as well as vegetable fat. They are also present in the blood to enable the bidirectional transference of adipose fat and blood glucose from the liver, and are a major component of human skin oils. (Wikipedia) De novo biosynthesis of triglycerides is also known as the phosphatidic acid pathway, and it is mainly associated with the liver and adipose tissue. All membrane-localized enzymes are coloured dark green in the image. First, dihydroxyacetone phosphate (or glycerone phosphate) from glycolysis is used by the cytosolic enzyme glycerol-3-phosphate dehydrogenase [NAD(+)] to synthesize sn-glycerol 3-phosphate. Second, the mitochondrial outer membrane enzyme glycerol-3-phosphate acyltransferase esterifies an acyl-group to the sn-1 position of sn-glycerol 3-phosphate to form 1-acyl-sn-glycerol 3-phosphate (lysophosphatidic acid or LPA). The next three steps are localized to the endoplasmic reticulum membrane. The enzyme 1-acyl-sn-glycerol-3-phosphate acyltransferase converts LPA into phosphatidic acid (1,2-diacyl-sn-glycerol 3-phosphate) by esterifying an acyl-group to the sn-2 position of the glycerol backbone. Next, magnesium-dependent phosphatidate phosphatase catalyzes the conversion of phosphatidic acid into diacylglycerol. Last, the enzyme diacylglycerol O-acyltransferase synthesizes triacylglycerol from diacylglycerol and a fatty acyl-CoA.

## Proteins
Glycerol-3-phosphate dehydrogenase [NAD(+)], cytoplasmic (Gpd1, P13707); Glycerol-3-phosphate dehydrogenase [NAD(+)], cytoplasmic (Gpd1, Q5DTS5); Glycerol-3-phosphate acyltransferase; 1-acyl-sn-glycerol-3-phosphate acyltransferase

## Genes in the diagram
Gpam, Agpat1, Lpin1, Dgat1

## Metabolites
cis-Vaccenoyl-CoA; Coenzyme A; DG(24:1(15Z)/18:1(11Z)/0:0); Dihydroxyacetone phosphate; Docosahexaenoyl-CoA; Glycerol 3-phosphate; Hydrogen Ion; LysoPA(24:1(15Z)/0:0); NAD; NADH; Nervonoyl-CoA; PA(24:1(15Z)/18:1(11Z)); Phosphate; TG(24:1(15Z)/18:1(11Z)/22:6(4Z,7Z,10Z,13Z,16Z,19Z)); Water

## Reactions among these elements
1. Dihydroxyacetone phosphate + NADH => Glycerol 3-phosphate + NAD; catalyst: Glycerol-3-phosphate dehydrogenase [NAD(+)], cytoplasmic (Gpd1)
2. Nervonoyl-CoA + Glycerol 3-phosphate => Coenzyme A + LysoPA(24:1(15Z)/0:0); catalyst: Glycerol-3-phosphate acyltransferase (Gpam)
3. LysoPA(24:1(15Z)/0:0) + cis-Vaccenoyl-CoA => Coenzyme A + PA(24:1(15Z)/18:1(11Z)); catalyst: 1-Acyl-sn-glycerol-3-phosphate acyltransferase
4. PA(24:1(15Z)/18:1(11Z)) + Water => DG(24:1(15Z)/18:1(11Z)/0:0) + Phosphate; catalyst: Phosphatidate phosphatase
5. DG(24:1(15Z)/18:1(11Z)/0:0) + Docosahexaenoyl-CoA => TG(24:1(15Z)/18:1(11Z)/22:6(4Z,7Z,10Z,13Z,16Z,19Z)) + Coenzyme A; catalyst: Diacylglycerol O-acyltransferase

Pathway: De Novo Triacylglycerol Biosynthesis TG(24:1(15Z)/18:1(11Z)/22:6(4Z,7Z,10Z,13Z,16Z,19Z)) (PW138908)